A KEGG organism pathway
Organism: Bacillus licheniformis DSM 13 = ATCC 14580 (Prokaryotes > Bacteria > Bacilli > Bacillus)
Derived from the reference map by orthology, which does not show that the pathway is active here.

[Reactions]
- Catechol => 2-Hydroxymuconate semialdehyde. Catechol + Oxygen <=> 2-Hydroxymuconate semialdehyde (R00816, EC 1.13.11.2). Catalysed by catechol 2,3-dioxygenase: catE (BLi00862).
- 2-Hydroxymuconate semialdehyde => 2-Hydroxymuconate. 2-Hydroxymuconate semialdehyde + NAD+ + H2O <=> 2-Hydroxymuconate + NADH + H+ (R02762, EC 1.2.1.85). Catalysed by aminomuconate-semialdehyde/2-hydroxymuconate-6-semialdehyde dehydrogenase: dmpC (BLi03994).
- 2-Hydroxymuconate <=> gamma-Oxalocrotonate (R03966, EC 5.3.2.6). Catalysed by 4-oxalocrotonate tautomerase: ywhB (BLi03980), BLi03992.
- gamma-Oxalocrotonate => 2-Hydroxy-2,4-pentadienoate. gamma-Oxalocrotonate <=> 2-Hydroxy-2,4-pentadienoate + CO2 (R02602, EC 4.1.1.77). Catalysed by 2-oxo-3-hexenedioate decarboxylase: xylI (BLi03993).
- 3-Oxoadipyl-CoA => Succinyl-CoA + Acetyl-CoA. Succinyl-CoA + Acetyl-CoA <=> CoA + 3-Oxoadipyl-CoA (R00829, EC 2.3.1.16). Catalysed by acetyl-CoA acyltransferase: fadA (BLi03465).
- 4-Hydroxybenzoate <=> 3,4-Dihydroxybenzoate. 4-Hydroxybenzoate + Oxygen + NADPH + H+ <=> 3,4-Dihydroxybenzoate + NADP+ + H2O (R01298, EC 1.14.13.2). Catalysed by p-hydroxybenzoate 3-monooxygenase: pobA (BLi03989).
- 3-Hydroxypimeloyl-CoA => 3-Oxopimeloyl-CoA. 3-Hydroxypimeloyl-CoA + NAD+ <=> 3-Oxopimeloyl-CoA + NADH + H+ (R05305, EC 1.1.1.35). Catalysed by 3-hydroxyacyl-CoA dehydrogenase: fadN (BLi03466).
- 3-Oxopimeloyl-CoA => Glutaryl-CoA. 3-Oxopimeloyl-CoA + CoA <=> Glutaryl-CoA + Acetyl-CoA (R05586, EC 2.3.1.16). Catalysed by acetyl-CoA acyltransferase: fadA.
- Crotonoyl-CoA => (S)-3-Hydroxybutanoyl-CoA. (S)-3-Hydroxybutanoyl-CoA <=> Crotonoyl-CoA + H2O (R03026, EC 4.2.1.17). Catalysed by enoyl-CoA hydratase: fadB (BLi03001).
- (S)-3-Hydroxybutanoyl-CoA => Acetoacetyl-CoA. (S)-3-Hydroxybutanoyl-CoA + NADP+ <=> Acetoacetyl-CoA + NADPH + H+ (R01976, EC 1.1.1.157). Catalysed by 3-hydroxybutyryl-CoA dehydrogenase: mmgB (BLi03967).
- Acetoacetyl-CoA => Acetyl-CoA. 2 Acetyl-CoA <=> CoA + Acetoacetyl-CoA (R00238, EC 2.3.1.16, 2.3.1.9). Catalysed by acetyl-CoA C-acetyltransferase: mmgA (BLi03968); acetyl-CoA acyltransferase: fadA.
- 3-Sulfocatechol => 2-Hydroxymuconate. 3-Sulfocatechol + Oxygen + H2O <=> 2-Hydroxymuconate + Sulfite (R07795, EC 1.13.11.2). Catalysed by catechol 2,3-dioxygenase: catE.

Name of this pathway: Benzoate degradation - Bacillus licheniformis DSM 13 = ATCC 14580
KEGG pathway bld00362
Class: Metabolism > Xenobiotics biodegradation and metabolism
